Published model iCA1273: Glutamate metabolism
Organism: an organism that the file does not name
6 reactions and 11 genes.
The model file names no subsystems; reactions are grouped by the subsystem or pathway that their identifiers have in BiGG, VMH, KEGG or MetaCyc, so a group may be only a fragment of its pathway.

- L Glutamine + H2O => L Glutamate + Ammonium in the periplasm. glutaminase (EC 1.4.1.13, 1.4.7.1, 3.5.1.2), encoded by ECW_m3215.
- ATP + L Glutamate + Ammonium => ADP + L Glutamine + H+ + Phosphate in the cytosol. glutamine synthetase (EC 6.3.1.2), encoded by ECW_m4174 or ECW_m1393.
- L Glutamine + H2O => L Glutamate + Ammonium in the cytosol. glutaminase (EC 1.4.1.13, 1.4.7.1, 3.5.1.2), encoded by ECW_m1982 or ECW_m0558 or ECW_m1653.
- L Glutamate + H+ => 4 Aminobutanoate + CO2 in the cytosol. Glutamate Decarboxylase (EC 4.1.1.15), encoded by ECW_m3780 or ECW_m1621.
- L Glutamate + H2O + Nicotinamide adenine dinucleotide phosphate <=> 2 Oxoglutarate + H+ + Nicotinamide adenine dinucleotide phosphate reduced + Ammonium in the cytosol. glutamate dehydrogenase NADP (EC 1.4.1.13, 1.4.1.3, 1.4.1.4), encoded by ECW_m1930.
- 2 Oxoglutarate + L Glutamine + H+ + Nicotinamide adenine dinucleotide phosphate reduced => 2 L Glutamate + Nicotinamide adenine dinucleotide phosphate in the cytosol. glutamate synthase NADPH (EC 1.4.1.13), encoded by ECW_m3485 and ECW_m3486.

Genes: ECW_m4174, ECW_m1393, ECW_m3780, ECW_m1621, ECW_m1930, ECW_m1982, ECW_m0558, ECW_m1653, ECW_m3215, ECW_m3485, ECW_m3486